AGORA2 Staphylococcus aureus A8115: Naphthalene degradation
Organism: Staphylococcus aureus A8115
3 reactions and 1 gene.

- 4-Hydroxymethylsalicylate + 2 H+ + NADH + O2 -> 4-Hydroxymethylcatechol + CO2 + H2O + NAD+ in the cytosol. salicylate,NADH:oxygen oxidoreductase (EC 1.14.13.1), encoded by SAJG_RS08060.
- 2 H+ + m-Cresotic acid + NADH + O2 -> 4-Methylcatechol + CO2 + H2O + NAD+ in the cytosol. salicylate,NADH:oxygen oxidoreductase (EC 1.14.13.1), encoded by SAJG_RS08060.
- 3-Methylsalicylate + 2 H+ + NADH + O2 -> 3-Methylcatechol + CO2 + H2O + NAD+ in the cytosol. salicylate,NADH:oxygen oxidoreductase (EC 1.14.13.1), encoded by SAJG_RS08060.